Biosynthesis of nucleotide sugars - Prochlorococcus sp. MIT 0801
KEGG pathway prm01250
Organism: Prochlorococcus sp. MIT 0801 (Prokaryotes > Bacteria > Cyanobacteriota > Prochlorococcus)
Derived from the reference map by orthology, which does not show that the pathway is active here.
Class: Pathway map

## dTDP-L-Rha biosynthesis, Glc-1P => dTDP-L-Rha (module M00793, complete in this genome)
(1) D-Glucose 1-phosphate => dTDP-glucose. dTTP + D-Glucose 1-phosphate <=> Diphosphate + dTDP-glucose (R02328, EC 2.7.7.24). Catalysed by glucose-1-phosphate thymidylyltransferase: EW15_2192.
(2) dTDP-glucose => dTDP-4-oxo-6-deoxy-D-glucose. dTDP-glucose <=> dTDP-4-oxo-6-deoxy-D-glucose + H2O (R06513, EC 4.2.1.46). Catalysed by dTDP-glucose 4,6-dehydratase: EW15_2189.
(3) dTDP-4-oxo-6-deoxy-D-glucose <=> dTDP-4-dehydro-beta-L-rhamnose (R06514, EC 5.1.3.13). Catalysed by dTDP-4-dehydrorhamnose 3,5-epimerase: EW15_2180, EW15_2191.
(4) dTDP-4-dehydro-beta-L-rhamnose => dTDP-L-rhamnose. dTDP-L-rhamnose + NADP+ <=> dTDP-4-dehydro-beta-L-rhamnose + NADPH + H+ (R02777, EC 1.1.1.133). Catalysed by dTDP-4-dehydrorhamnose reductase: EW15_2190.

## UDP-Glc biosynthesis, Glc => UDP-Glc (module M00549, complete in this genome)
(1) alpha-D-Glucose => alpha-D-Glucose 6-phosphate. ATP + alpha-D-Glucose <=> ADP + alpha-D-Glucose 6-phosphate (R01786, EC 2.7.1.2). Catalysed by glucokinase: EW15_0693.
(2) alpha-D-Glucose 6-phosphate => D-Glucose 1-phosphate. D-Glucose 1-phosphate <=> alpha-D-Glucose 6-phosphate (R00959, EC 5.4.2.2). Catalysed by phosphoglucomutase: EW15_0158.
(3) D-Glucose 1-phosphate => UDP-glucose. UTP + D-Glucose 1-phosphate <=> Diphosphate + UDP-glucose (R00289, EC 2.7.7.9). Catalysed by UTP---glucose-1-phosphate uridylyltransferase: EW15_0239.

## UDP-GlcA/GalA biosynthesis, UDP-Glc => UDP-GlcA => UDP-GalA (module M00999, complete in this genome)
(1) UDP-glucose => UDP-glucuronate. UDP-glucose + H2O + 2 NAD+ <=> UDP-glucuronate + 2 NADH + 2 H+ (R00286, EC 1.1.1.22). Catalysed by UDPglucose 6-dehydrogenase: EW15_0726.
(2) UDP-glucuronate <=> UDP-D-galacturonate (R01385, EC 5.1.3.6). Catalysed by UDP-glucuronate 4-epimerase: EW15_0410.

## UDP-MurNAc biosynthesis, Fru-6P => UDP-MurNAc (module M00995, partly present)
(1) D-Fructose 6-phosphate => D-Glucosamine 6-phosphate. L-Glutamine + D-Fructose 6-phosphate <=> L-Glutamate + D-Glucosamine 6-phosphate (R00768, EC 2.6.1.16). Catalysed by glutamine---fructose-6-phosphate transaminase (isomerizing): EW15_2129.
(2) D-Glucosamine 6-phosphate => alpha-D-Glucosamine 1-phosphate. Reaction R02060. No gene is listed for this step.
(3) alpha-D-Glucosamine 1-phosphate => N-Acetyl-alpha-D-glucosamine 1-phosphate. Acetyl-CoA + alpha-D-Glucosamine 1-phosphate <=> CoA + N-Acetyl-alpha-D-glucosamine 1-phosphate (R05332, EC 2.3.1.157). Catalysed by bifunctional UDP-N-acetylglucosamine pyrophosphorylase / glucosamine-1-phosphate N-acetyltransferase: EW15_0709.
(4) N-Acetyl-alpha-D-glucosamine 1-phosphate => UDP-N-acetyl-alpha-D-glucosamine. UTP + N-Acetyl-alpha-D-glucosamine 1-phosphate <=> Diphosphate + UDP-N-acetyl-alpha-D-glucosamine (R00416, EC 2.7.7.23). Catalysed by bifunctional UDP-N-acetylglucosamine pyrophosphorylase / glucosamine-1-phosphate N-acetyltransferase: EW15_0709.
(5) UDP-N-acetyl-alpha-D-glucosamine => UDP-N-acetyl-3-(1-carboxyvinyl)-D-glucosamine. Phosphoenolpyruvate + UDP-N-acetyl-alpha-D-glucosamine <=> UDP-N-acetyl-3-(1-carboxyvinyl)-D-glucosamine + Orthophosphate (R00660, EC 2.5.1.7). Catalysed by UDP-N-acetylglucosamine 1-carboxyvinyltransferase: EW15_1778.
(6) UDP-N-acetyl-3-(1-carboxyvinyl)-D-glucosamine => UDP-N-acetylmuramate. UDP-N-acetylmuramate + NAD+ <=> UDP-N-acetyl-3-(1-carboxyvinyl)-D-glucosamine + NADH + H+ (R03191, EC 1.3.1.98). Catalysed by UDP-N-acetylmuramate dehydrogenase: EW15_0022. Alternatively: UDP-N-acetylmuramate + NADP+ <=> UDP-N-acetyl-3-(1-carboxyvinyl)-D-glucosamine + NADPH + H+ (R03192, EC 1.3.1.98). Catalysed by UDP-N-acetylmuramate dehydrogenase: EW15_0022.

## GDP-D-Rha4N biosynthesis, Fru-6P => GDP-D-Rha4N (module M01006, partly present)
(1) D-Fructose 6-phosphate <=> D-Mannose 6-phosphate. Reaction R00772. No gene is listed for this step.
(2) D-Mannose 6-phosphate => D-Mannose 1-phosphate. Reaction R01818. No gene is listed for this step.
(3) D-Mannose 1-phosphate => GDP-mannose. GTP + D-Mannose 1-phosphate <=> Diphosphate + GDP-mannose (R00885, EC 2.7.7.13). Catalysed by mannose-1-phosphate guanylyltransferase: EW15_2128.
(4) GDP-mannose => GDP-4-dehydro-6-deoxy-D-mannose. GDP-mannose <=> GDP-4-dehydro-6-deoxy-D-mannose + H2O (R00888, EC 4.2.1.47). Catalysed by GDPmannose 4,6-dehydratase: EW15_2167, EW15_2186.
(5) GDP-4-dehydro-6-deoxy-D-mannose => GDP-4-amino-4,6-dideoxy-alpha-D-mannose. GDP-4-amino-4,6-dideoxy-alpha-D-mannose + 2-Oxoglutarate <=> GDP-4-dehydro-6-deoxy-D-mannose + L-Glutamate (R10460, EC 2.6.1.102). Catalysed by perosamine synthetase: EW15_2178.

## CDP-Abe biosynthesis, Glc-1P => CDP-Abe (module M01030, partly present)
(1) D-Glucose 1-phosphate => CDP-glucose. CTP + D-Glucose 1-phosphate <=> Diphosphate + CDP-glucose (R00956, EC 2.7.7.33). Catalysed by glucose-1-phosphate cytidylyltransferase: EW15_2182.
(2) CDP-glucose => CDP-4-dehydro-6-deoxy-D-glucose. CDP-glucose <=> CDP-4-dehydro-6-deoxy-D-glucose + H2O (R02426, EC 4.2.1.45). Catalysed by CDP-glucose 4,6-dehydratase: EW15_2181.
(3) CDP-4-dehydro-6-deoxy-D-glucose => CDP-4-dehydro-3,6-dideoxy-D-glucose. Reaction R03391 or R03392. No gene is listed for this step.
(4) CDP-4-dehydro-3,6-dideoxy-D-glucose => CDP-abequose. Reaction R08711. No gene is listed for this step.

## Further reactions
- 1,6-Anhydro-N-acetyl-beta-muramate => N-Acetylmuramic acid 6-phosphate. ATP + 1,6-Anhydro-N-acetyl-beta-muramate + H2O <=> ADP + N-Acetylmuramic acid 6-phosphate (R12755, EC 2.7.1.170). Catalysed by anhydro-N-acetylmuramic acid kinase: EW15_0168.
- UDP-glucuronate => UDP-D-xylose. UDP-glucuronate <=> UDP-D-xylose + CO2 (R01384, EC 4.1.1.35). Catalysed by UDP-glucuronate decarboxylase: EW15_1674.
- UDP-glucose <=> UDP-alpha-D-galactose (R00291, EC 5.1.3.2). Catalysed by UDP-glucose 4-epimerase: EW15_0904.
- D-Glucose 1-phosphate => ADP-glucose. ATP + D-Glucose 1-phosphate <=> Diphosphate + ADP-glucose (R00948, EC 2.7.7.27). Catalysed by glucose-1-phosphate adenylyltransferase: EW15_0857.
- alpha-D-Glucose 6-phosphate <=> D-Fructose 6-phosphate (R13199, EC 5.3.1.9). Catalysed by glucose-6-phosphate isomerase: EW15_1009.
- UDP-glucose => UDP-6-sulfoquinovose. UDP-glucose + Sulfite <=> UDP-6-sulfoquinovose + H2O (R05775, EC 3.13.1.1). Catalysed by UDP-sulfoquinovose synthase: EW15_2220.
- D-Fructose => D-Fructose 6-phosphate. ATP + D-Fructose <=> ADP + D-Fructose 6-phosphate (R00760, EC 2.7.1.4). Catalysed by fructokinase: EW15_2149.

## Modules complete in this genome
- UDP-Glc biosynthesis, Glc => UDP-Glc (M00549)
- dTDP-L-Rha biosynthesis, Glc-1P => dTDP-L-Rha (M00793)
- UDP-GlcA/GalA biosynthesis, UDP-Glc => UDP-GlcA => UDP-GalA (M00999)
